One subsystem of AGORA2 Streptococcus agalactiae FSL S3 170, a genome-scale metabolic model of Streptococcus agalactiae FSL S3 170, version 2.01: 7 reactions and 1 gene.

reaction | equation | compartment | EC | gene rule | PMID
Ferrochelatase, Cytosol | Fe2+ + Protoporphyrin -> 2 H+ + Protoheme | cytosol | - | - | -
glutamate-1-semialdehyde aminotransferase | L-Glutamate 1-semialdehyde <-> 5-Amino-4-oxopentanoate | cytosol | 5.4.3.8 | - | -
Porphobilinogen Synthase | 2 5-Amino-4-oxopentanoate -> 2 H2O + H+ + Porphobilinogen | cytosol | 4.2.1.24 | - | -
Hydroxymethylbilane Synthase | H2O + 4 Porphobilinogen -> Hydroxymethylbilane + 4 Ammonium | cytosol | 2.5.1.61, 4.3.1.8 | - | -
Uroporphyrinogen-Iii Synthase | Hydroxymethylbilane -> H2O + Uroporphyrinogen III | cytosol | 4.2.1.75 | - | -
Uroporphyrinogen Decarboxylase (Uroporphyrinogen Iii) | 4 H+ + Uroporphyrinogen III -> 4 CO2 + Coproporphyrinogen III | cytosol | 4.1.1.37 | - | -
Coproporphyrinogen Oxidase (O2 Required) | Coproporphyrinogen III + 2 H+ + O2 -> 2 CO2 + 2 H2O + Protoporphyrinogen IX | cytosol | 1.3.3.3 | SAG0034_RS22445 | -

Subsystem: Heme synthesis